Urea cycle/amino group metabolism in an organism or community that the file does not name
Subsystem of CLasYCPsy_M14 (cristalzucsd/Liberibacter), a genome-scale metabolic model of an organism or community that the file does not name. It holds 8 reactions and 6 genes.

1. Acetylornithine transaminase (ACOTA), EC 2.6.1.11
   2-Oxoglutarate + N2-Acetyl-L-ornithine <=> L-Glutamate + N-Acetyl-L-glutamate 5-semialdehyde  (unknownCompartment1)
   Genes: VBICanLib130745_0345

2. N-acetyl-g-glutamyl-phosphate reductase (AGPR), EC 1.2.1.38
   Nicotinamide adenine dinucleotide phosphate + Phosphate + N-Acetyl-L-glutamate 5-semialdehyde <=> Nicotinamide adenine dinucleotide phosphate - reduced + H+ + N-Acetyl-L-glutamyl 5-phosphate  (unknownCompartment1)
   Genes: VBICanLib130745_0190

3. N-acetylglutamate synthase (ACGS), EC 2.3.1.1
   Acetyl-CoA + L-Glutamate => H+ + Coenzyme A + N-Acetyl-L-glutamate  (unknownCompartment1)
   Genes: VBICanLib130745_0402 or VBICanLib130745_0225

4. Acetylglutamate kinase (ACGK), EC 2.7.2.8
   ATP + N-Acetyl-L-glutamate => ADP + N-Acetyl-L-glutamyl 5-phosphate  (unknownCompartment1)
   Genes: VBICanLib130745_0402

5. Ornithine transacetylase (ORNTAC), EC 2.3.1.35
   L-Glutamate + N2-Acetyl-L-ornithine <=> N-Acetyl-L-glutamate + Ornithine  (unknownCompartment1)
   Genes: VBICanLib130745_0225

6. Ornithine carbamoyltransferase (OCBT), EC 2.1.3.3
   Ornithine + Carbamoyl phosphate <=> H+ + Phosphate + L-Citrulline  (unknownCompartment1)
   Genes: VBICanLib130745_0346 or VBICanLib130745_0346

7. Ornithine Decarboxylase (ORNDC), EC 4.1.1.17
   H+ + Ornithine => CO2 + Putrescine  (unknownCompartment1)

8. Urease (UREA), EC 3.5.1.5
   2 H+ + H2O + Urea => CO2 + 2 Ammonium  (unknownCompartment1)
   Genes: VBICanLib130745_0814